Benzoate degradation in Ralstonia sp. 5_7_47FAA
Subsystem of AGORA 1.03 Ralstonia sp. 5_7_47FAA, a genome-scale metabolic model of Ralstonia sp. 5_7_47FAA. It holds 10 reactions and 15 genes.

1. 2-Oxo-2,5-dihydrofuran-5-acetate delta3-delat2-isomerase (25K5O2AI)
   Muconolactone ⇌ 5-Oxo-4,5-dihydrofuran-2-acetate  (cytosol)
   Genes: 658664.3.peg.3519

2. 3-oxoadipate enol-lactone hydrolase (OXOAEL), EC 3.1.1.24
   5-Oxo-4,5-dihydrofuran-2-acetate + H2O → 3-Oxoadipate + H+  (cytosol)
   Genes: 658664.3.peg.1621 or 658664.3.peg.3140 or 658664.3.peg.645

3. protocatechuate 3,4-dioxygenase (34DCCBR)
   Protocatechuate + O2 ⇌ 3-Carboxy-cis,cis-muconate + 2 H+  (cytosol)
   Genes: 658664.3.peg.3563 and 658664.3.peg.3564

4. 2-Carboxy-2,5-dihydro-5-oxofuran-2-acetate lyase (decyclizing) (PCAB)
   2-Carboxy-2,5-dihydro-5-oxofuran-2-acetate ⇌ 3-Carboxy-cis,cis-muconate + H+  (cytosol)
   Genes: 658664.3.peg.3139

5. benzoate 1,2-dioxygenase (BZ12DOX), EC 1.14.12.10
   benzoate + H+ + NADH + O2 → cis-1,2-dihydroxycyclohexa-3,5-diene-1-carboxylate + NAD+  (cytosol)
   Genes: 658664.3.peg.3516 and 658664.3.peg.3517

6. 1,2-dihydrodihydroxybenzoate dehydrogenase (BZDIOLDH), EC 1.3.1.25
   cis-1,2-dihydroxycyclohexa-3,5-diene-1-carboxylate + NAD+ → Catechol + CO2 + H+ + NADH  (cytosol)
   Genes: 658664.3.peg.3514

7. catechol 1,2-dioxygenase (CATDOX), EC 1.13.11.1
   Catechol + O2 → cis,cis-Muconate + H+  (cytosol)
   Genes: 658664.3.peg.3518

8. muconate cycloisomerase (MUCCYCI), EC 5.5.1.1
   cis,cis-Muconate + H+ ⇌ mucolactone  (cytosol)
   Genes: 658664.3.peg.3520

9. Benzoate 1,2-dioxygenase, NADP (BZ12DOXy)
   benzoate + H+ + NADPH + O2 → cis-1,2-dihydroxycyclohexa-3,5-diene-1-carboxylate + NADP+  (cytosol)
   Genes: 658664.3.peg.3516 and 658664.3.peg.3517

10. 4-carboxymuconolactone decarboxylase (CMLDC), EC 4.1.1.44
   2-Carboxy-2,5-dihydro-5-oxofuran-2-acetate + H+ → 5-Oxo-4,5-dihydrofuran-2-acetate + CO2  (cytosol)
   Genes: 658664.3.peg.118 or 658664.3.peg.3141 or 658664.3.peg.4923

Genes: 658664.3.peg.3519, 658664.3.peg.3563, 658664.3.peg.3564, 658664.3.peg.3516, 658664.3.peg.3517, 658664.3.peg.3514, 658664.3.peg.3518, 658664.3.peg.118, 658664.3.peg.3141, 658664.3.peg.4923, 658664.3.peg.3520, 658664.3.peg.1621, 658664.3.peg.3140, 658664.3.peg.645, 658664.3.peg.3139